acetylene degradation in an organism or community that the file does not name
Subsystem of C_comes_ATCC27758 (cumbof/muODE), a genome-scale metabolic model of an organism or community that the file does not name. It holds 22 reactions and 6 genes.

reaction | equation | compartment | EC | gene rule | PMID
rxn00225_c0: ATP:acetate phosphotransferase | ATP + Acetate <-> ADP + Acetylphosphate | cytosol | 2.7.2.1 | NZ_DS499513_1_65 | -
rxn00543_c0: Ethanol:NAD+ oxidoreductase | NAD + Ethanol <-> H+ + NADH + Acetaldehyde | cytosol | 1.1.1.1 | NZ_DS499513_1_26 or NZ_DS499526_1_25 or NZ_DS499541_1_49 or NZ_DS499546_1_15 | -
rxn00171_c0: acetaldehyde:NAD+ oxidoreductase (CoA-acetylating) | NAD + CoA + Acetaldehyde <-> H+ + Acetyl-CoA + NADH | cytosol | 1.2.1.10 | NZ_DS499526_1_25 | -
rxn00763_c0: Glycerol:NAD+ oxidoreductase | NAD + Glycerol <-> H+ + NADH + D-Glyceraldehyde | cytosol | 1.1.1.1 | NZ_DS499513_1_26 or NZ_DS499526_1_25 or NZ_DS499541_1_49 or NZ_DS499543_1_66 or NZ_DS499546_1_15 | -
rxn00869_c0: butanal:NAD+ oxidoreductase (CoA-acylating) | NAD + CoA + Butanal <-> H+ + NADH + Butyryl-CoA | cytosol | 1.2.1.10 | NZ_DS499526_1_25 | -
rxn00985_c0: ATP:propanoate phosphotransferase | ATP + Propionate <-> ADP + Propionyl phosphate | cytosol | 2.7.2.15, 2.7.2.1 | NZ_DS499513_1_65 | -
rxn01530_c0: Retinol:NAD+ oxidoreductase | NAD + Retinol <-> H+ + NADH + Retinal | cytosol | 1.1.1.1 | NZ_DS499513_1_26 or NZ_DS499526_1_25 or NZ_DS499541_1_49 or NZ_DS499546_1_15 | -
rxn01608_c0: (R)-Mevalonate:NAD+ oxidoreductase | NADH + Mevaldate -> NAD + Mevalonic acid | cytosol | 1.1.1.1 | NZ_DS499513_1_26 or NZ_DS499526_1_25 or NZ_DS499541_1_49 or NZ_DS499546_1_15 | -
rxn01710_c0: Propane-1,3-diol:NAD+ 1-oxidoreductase | H+ + NADH + Propanal <-> NAD + Optal | cytosol | 1.1.1.1 | NZ_DS499513_1_26 or NZ_DS499526_1_25 or NZ_DS499541_1_49 or NZ_DS499546_1_15 | -
rxn01902_c0: Phenylethylalcohol:NAD+ oxidoreductase | NAD + 2-phenylethanol <-> H+ + NADH + alpha-Tolualdehyde | cytosol | 1.1.1.1 | NZ_DS499513_1_26 or NZ_DS499526_1_25 or NZ_DS499541_1_49 or NZ_DS499546_1_15 | -
rxn02996_c0: 4-Hydroxyphenylethanol:NAD+ oxidoreductase | NAD + Tyrosol <-> H+ + NADH + 4-Hydroxyphenylacetaldehyde | cytosol | 1.1.1.1 | NZ_DS499513_1_26 or NZ_DS499526_1_25 or NZ_DS499541_1_49 or NZ_DS499546_1_15 | -
rxn03282_c0: rxn03282 | NAD + 5beta-Cholestane-3alpha,7alpha,26-triol <-> H+ + NADH + 3alpha,7alpha-Dihydroxy-5beta-cholestan-26-al | cytosol | 1.1.1.1 | NZ_DS499513_1_26 or NZ_DS499526_1_25 or NZ_DS499541_1_49 or NZ_DS499546_1_15 | -
rxn03333_c0: 3,4-Dihydroxyphenylethyleneglycol:NAD+ oxidoreductase | NAD + 3,4-Dihydroxyphenylethyleneglycol <-> H+ + NADH + 3,4-Dihydroxymandelaldehyde | cytosol | 1.1.1.1 | NZ_DS499513_1_26 or NZ_DS499526_1_25 or NZ_DS499541_1_49 or NZ_DS499546_1_15 | -
rxn03955_c0: 3-Methylbutanol:NAD(P) oxidoreductase | NAD + Isoamyl alcohol <-> H+ + NADH + 3-Methylbutanal | cytosol | 1.1.1.1 | NZ_DS499513_1_26 or NZ_DS499526_1_25 or NZ_DS499541_1_49 or NZ_DS499546_1_15 | -
rxn04726_c0: 1-hydroxymethylnaphthalene:NAD+ oxidoreductase | NAD + 1-Naphthalenemethanol <-> H+ + NADH + 1-Naphthaldehyde | cytosol | 1.1.1.1 | NZ_DS499513_1_26 or NZ_DS499526_1_25 or NZ_DS499541_1_49 or NZ_DS499546_1_15 | -
rxn04736_c0: (2-naphthyl)methanol:NAD+ oxidoreductase | NAD + (2-Naphthyl)methanol <-> H+ + NADH + 2-Naphthaldehyde | cytosol | 1.1.1.1 | NZ_DS499513_1_26 or NZ_DS499526_1_25 or NZ_DS499541_1_49 or NZ_DS499546_1_15 | -
rxn04908_c0: Trichloroethanol:NAD+ oxidoreductase | H+ + NADH + Chloral hydrate -> H2O + NAD + Trichloroethanol | cytosol | 1.1.1.1 | NZ_DS499513_1_26 or NZ_DS499526_1_25 or NZ_DS499541_1_49 or NZ_DS499546_1_15 | -
rxn11809_c0: alcophosphamide:NAD+ oxidoreductase | H+ + NADH + Aldophosphamide <-> NAD + Alcophosphamide | cytosol | 1.1.1.1 | NZ_DS499513_1_26 or NZ_DS499526_1_25 or NZ_DS499541_1_49 or NZ_DS499546_1_15 | -
rxn11834_c0: 2-phenyl-1,3-propanediol monocarbamate:NAD+ oxidoreductase | NAD + 2-Phenyl-1,3-propanediol monocarbamate <-> H+ + NADH + 3-Carbamoyl-2-phenylpropionaldehyde | cytosol | 1.1.1.1 | NZ_DS499513_1_26 or NZ_DS499526_1_25 or NZ_DS499541_1_49 or NZ_DS499546_1_15 | -
rxn11838_c0: 4-hydroxy-5-phenyltetrahydro-1,3-oxazin-2-one:NAD+ oxidoreductase | NAD + 4-Hydroxy-5-phenyltetrahydro-1,3-oxazin-2-one <-> H+ + NADH + 5-Phenyl-1,3-oxazinane-2,4-dione | cytosol | 1.1.1.1 | NZ_DS499513_1_26 or NZ_DS499526_1_25 or NZ_DS499541_1_49 or NZ_DS499546_1_15 | -
rxn14054_c0: trans-3-Chloro-2-propene-1-ol:NAD+ oxidoreductase | NAD + trans-3-Chloro-2-propene-1-ol <-> H+ + NADH + 3-Chloroallyl aldehyde | cytosol | 1.1.1.1 | NZ_DS499513_1_26 or NZ_DS499526_1_25 or NZ_DS499541_1_49 or NZ_DS499546_1_15 | -
rxn14089_c0: cis-3-Chloro-2-propene-1-ol:NAD+ oxidoreductase | NAD + cis-3-Chloro-2-propene-1-ol <-> H+ + NADH + cis-3-Chloroallyl aldehyde | cytosol | 1.1.1.1 | NZ_DS499513_1_26 or NZ_DS499526_1_25 or NZ_DS499541_1_49 or NZ_DS499546_1_15 | -